EMBL GEMs Escherichia coli UMN026: Anaplerotic Reactions
Organism: Escherichia coli UMN026
8 reactions and 10 genes.
The model file names no subsystems; reactions are grouped by the subsystem or pathway that their identifiers have in BiGG, VMH, KEGG or MetaCyc, so a group may be only a fragment of its pathway.

- Isocitrate -> Glyoxylate + Succinate in the cytosol. Isocitrate lyase (EC 4.1.3.1), encoded by YP_002415148.1.
- Acetyl-CoA + Glyoxylate + H2O -> CoA + H+ + L-Malate in the cytosol. Malate synthase (EC 2.3.3.9), encoded by YP_002414116.1 or YP_002415147.1.
- L-Malate + NAD+ -> CO2 + NADH + Pyruvate in the cytosol. Malic enzyme (NAD) (EC 1.1.1.39), encoded by YP_002412470.1.
- L-Malate + NADP+ -> CO2 + NADPH + Pyruvate in the cytosol. Malic enzyme (NADP) (EC 1.1.1.40), encoded by YP_002413480.1.
- H2O + Diphosphate -> H+ + 2 Phosphate in the cytosol. Inorganic diphosphatase (EC 3.6.1.1), encoded by YP_002413520.1 or YP_002413757.1 or YP_002415355.1.
- H2O + Inorganic triphosphate -> H+ + Phosphate + Diphosphate in the cytosol. Inorganic triphosphatase (EC 3.6.1.25), encoded by YP_002413520.1 or YP_002413757.1.
- CO2 + H2O + Phosphoenolpyruvate -> H+ + Oxaloacetate + Phosphate in the cytosol. Phosphoenolpyruvate carboxylase (EC 4.1.1.31), encoded by YP_002415102.1.
- ATP + Oxaloacetate -> ADP + CO2 + Phosphoenolpyruvate in the cytosol. Phosphoenolpyruvate carboxykinase (EC 4.1.1.49), encoded by YP_002414513.1.

Genes: YP_002415148.1, YP_002414116.1, YP_002415147.1, YP_002412470.1, YP_002413480.1, YP_002413520.1, YP_002413757.1, YP_002415355.1, YP_002415102.1, YP_002414513.1